A KEGG organism pathway
Organism: Pseudoxanthomonas suwonensis J1 (Prokaryotes > Bacteria > other Gammaproteobacteria > Pseudoxanthomonas)
The steps and any description are KEGG's general ones. This genome's genes are matched to them by orthology.

## Reactions
  L-Aspartate => 4-Phospho-L-aspartate. ATP + L-Aspartate <=> ADP + 4-Phospho-L-aspartate (R00480, EC 2.7.2.4). Catalysed by bifunctional aspartokinase / homoserine dehydrogenase 1: WQ53_01165; bifunctional diaminopimelate decarboxylase / aspartate kinase: WQ53_12420.
  Sulfate => Adenylyl sulfate. ATP + Sulfate <=> Diphosphate + Adenylyl sulfate (R00529, EC 2.7.7.4). Catalysed by bifunctional enzyme CysN/CysC: WQ53_04820; sulfate adenylyltransferase subunit 2: WQ53_04825.
  Pyruvate + L-Aspartate 4-semialdehyde => (2S,4S)-4-Hydroxy-2,3,4,5-tetrahydrodipicolinate. L-Aspartate 4-semialdehyde + Pyruvate <=> (2S,4S)-4-Hydroxy-2,3,4,5-tetrahydrodipicolinate + H2O (R10147, EC 4.3.3.7). Catalysed by 4-hydroxy-tetrahydrodipicolinate synthase: WQ53_13290, WQ53_02485.
  (2S,4S)-4-Hydroxy-2,3,4,5-tetrahydrodipicolinate => 2,3,4,5-Tetrahydrodipicolinate. 2,3,4,5-Tetrahydrodipicolinate + NAD+ + H2O <=> (2S,4S)-4-Hydroxy-2,3,4,5-tetrahydrodipicolinate + NADH + H+ (R04198, EC 1.17.1.8). Catalysed by 4-hydroxy-tetrahydrodipicolinate reductase: WQ53_14570.
  (2S,4S)-4-Hydroxy-2,3,4,5-tetrahydrodipicolinate => 2,3,4,5-Tetrahydrodipicolinate. 2,3,4,5-Tetrahydrodipicolinate + NADP+ + H2O <=> (2S,4S)-4-Hydroxy-2,3,4,5-tetrahydrodipicolinate + NADPH + H+ (R04199, EC 1.17.1.8). Catalysed by 4-hydroxy-tetrahydrodipicolinate reductase: WQ53_14570.
  (S)-4-Hydroxymandelate => 4-Hydroxyphenylglyoxylate. (S)-4-Hydroxymandelate + Oxygen <=> 4-Hydroxyphenylglyoxylate + Hydrogen peroxide (R06633, EC 1.1.3.46). Catalysed by 4-hydroxymandelate oxidase: WQ53_04950.

## Other genes on the map
  WQ53_01725: aspartate-semialdehyde dehydrogenase [K00133; EC 1.2.1.11]

This pathway is Monobactam biosynthesis - Pseudoxanthomonas suwonensis J1.
KEGG pathway psuw00261
Class: Metabolism > Biosynthesis of other secondary metabolites
